# Microbial metabolism in diverse environments - Listeria monocytogenes EGD (serotype 1/2a)
KEGG pathway lmod01120
Organism: Listeria monocytogenes EGD (serotype 1/2a) (Prokaryotes > Bacteria > Bacilli > Listeria)
Projected from a reference pathway through KEGG orthologs, so not all of it need apply to this organism.
Class: Pathway map

Pentose phosphate pathway, oxidative phase, glucose-6P => ribulose-5P (module M00006, complete in this genome):
(1) beta-D-Glucose 6-phosphate <=> D-Glucono-1,5-lactone 6-phosphate. beta-D-Glucose 6-phosphate + NADP+ <=> D-Glucono-1,5-lactone 6-phosphate + NADPH + H+ (R02736, EC 1.1.1.363, 1.1.1.49). Catalysed by glucose-6-phosphate 1-dehydrogenase: LMON_2049. Alternatively: beta-D-Glucose 6-phosphate + NAD+ <=> D-Glucono-1,5-lactone 6-phosphate + NADH + H+ (R10907, EC 1.1.1.363). Catalysed by glucose-6-phosphate 1-dehydrogenase: LMON_2049.
(2) D-Glucono-1,5-lactone 6-phosphate <=> 6-Phospho-D-gluconate. D-Glucono-1,5-lactone 6-phosphate + H2O <=> 6-Phospho-D-gluconate (R02035, EC 3.1.1.31). Catalysed by 6-phosphogluconolactonase: LMON_0558.
(3) 6-Phospho-D-gluconate <=> D-Ribulose 5-phosphate. 6-Phospho-D-gluconate + NADP+ <=> D-Ribulose 5-phosphate + CO2 + NADPH + H+ (R01528, EC 1.1.1.44). Catalysed by 6-phosphogluconate dehydrogenase: LMON_1439. Alternatively: 6-Phospho-D-gluconate + NAD+ <=> D-Ribulose 5-phosphate + CO2 + NADH + H+ (R10221, EC 1.1.1.343). Catalysed by 6-phosphogluconate dehydrogenase: LMON_1439.

Pentose phosphate pathway, non-oxidative phase, fructose-6P => ribose-5P (module M00007, complete in this genome):
(1) D-Fructose 6-phosphate + D-Glyceraldehyde 3-phosphate <=> D-Erythrose 4-phosphate + D-Xylulose 5-phosphate (R01067, EC 2.2.1.1). Catalysed by transketolase: tkt (LMON_1368), LMON_2683.
(2) D-Erythrose 4-phosphate + D-Fructose 6-phosphate <=> Sedoheptulose 7-phosphate + D-Glyceraldehyde 3-phosphate. Reaction R08575. No gene is listed for this step.
(3) Sedoheptulose 7-phosphate + D-Glyceraldehyde 3-phosphate <=> D-Ribose 5-phosphate + D-Xylulose 5-phosphate (R01641, EC 2.2.1.1). Catalysed by transketolase: tkt, LMON_2683.
(4) D-Xylulose 5-phosphate <=> D-Ribulose 5-phosphate. D-Ribulose 5-phosphate <=> D-Xylulose 5-phosphate (R01529, EC 5.1.3.1). Catalysed by ribulose-phosphate 3-epimerase: LMON_1886, LMON_2682, LMON_2684.
(5) D-Ribulose 5-phosphate <=> D-Ribose 5-phosphate. D-Ribose 5-phosphate <=> D-Ribulose 5-phosphate (R01056, EC 5.3.1.6). Catalysed by ribose 5-phosphate isomerase A: LMON_0984; ribose 5-phosphate isomerase B: LMON_0352, LMON_0498, LMON_0741.

Phosphate acetyltransferase-acetate kinase pathway, acetyl-CoA => acetate (module M00579, complete in this genome):
(1) Acetyl-CoA <=> Acetyl phosphate. Acetyl-CoA + Orthophosphate <=> CoA + Acetyl phosphate (R00230, EC 2.3.1.8). Catalysed by phosphate acetyltransferase: eutD (LMON_2176).
(2) Acetyl phosphate <=> Acetate. ATP + Acetate <=> ADP + Acetyl phosphate (R00315, EC 2.7.2.1). Catalysed by acetate kinase: AckA2 (LMON_1161), ackA (LMON_1648).

Pentose phosphate pathway (Pentose phosphate cycle) (module M00004, partly present):
(1) beta-D-Glucose 6-phosphate <=> D-Glucono-1,5-lactone 6-phosphate. Reaction R02736 (LMON_2049), as in step 1 of module M00006. Alternatively: Reaction R10907 (LMON_2049), as in step 1 of module M00006.
(2) D-Glucono-1,5-lactone 6-phosphate <=> 6-Phospho-D-gluconate. Reaction R02035 (LMON_0558), as in step 2 of module M00006.
(3) 6-Phospho-D-gluconate <=> D-Ribulose 5-phosphate. Reaction R01528 (LMON_1439), as in step 3 of module M00006. Alternatively: Reaction R10221 (LMON_1439), as in step 3 of module M00006.
(4) D-Ribulose 5-phosphate <=> D-Xylulose 5-phosphate. Reaction R01529 (LMON_1886, LMON_2682, LMON_2684), as in step 4 of module M00007.
(5) From the product of step 3: D-Ribulose 5-phosphate <=> D-Ribose 5-phosphate. Reaction R01056 (LMON_0984, LMON_0352, LMON_0498, LMON_0741), as in step 5 of module M00007.
(6) D-Ribose 5-phosphate + D-Xylulose 5-phosphate <=> Sedoheptulose 7-phosphate + D-Glyceraldehyde 3-phosphate. Reaction R01641 (tkt, LMON_2683), as in step 3 of module M00007.
(7) Sedoheptulose 7-phosphate + D-Glyceraldehyde 3-phosphate <=> D-Erythrose 4-phosphate + D-Fructose 6-phosphate. Reaction R08575. No gene is listed for this step.
(8) D-Erythrose 4-phosphate + D-Xylulose 5-phosphate <=> D-Fructose 6-phosphate + D-Glyceraldehyde 3-phosphate. Reaction R01067 (tkt, LMON_2683), as in step 1 of module M00007.
(9) D-Fructose 6-phosphate <=> alpha-D-Glucose 6-phosphate. alpha-D-Glucose 6-phosphate <=> D-Fructose 6-phosphate (R13199, EC 5.3.1.9). Catalysed by glucose-6-phosphate isomerase: pgi (LMON_2379).
(10) alpha-D-Glucose 6-phosphate <=> beta-D-Glucose 6-phosphate (R02739, EC 5.3.1.9). Catalysed by glucose-6-phosphate isomerase: pgi.

Reductive citrate cycle (Arnon-Buchanan cycle) (module M00173, partly present):
(1) Acetyl-CoA <=> Pyruvate. 2 Reduced ferredoxin + Acetyl-CoA + CO2 + 2 H+ <=> 2 Oxidized ferredoxin + Pyruvate + CoA (R01196, EC 1.2.7.1). Catalysed by pyruvate-ferredoxin/flavodoxin oxidoreductase: nifJ (LMON_0831). Alternatively: Pyruvate + CoA + Oxidized flavodoxin <=> Acetyl-CoA + CO2 + Reduced flavodoxin (R10866, EC 1.2.8.1). Catalysed by pyruvate-ferredoxin/flavodoxin oxidoreductase: nifJ.
(2) Pyruvate <=> Phosphoenolpyruvate. ATP + Pyruvate + Orthophosphate <=> AMP + Phosphoenolpyruvate + Diphosphate (R00206, EC 2.7.9.1). Catalysed by pyruvate, orthophosphate dikinase: LMON_1936.
(3) Phosphoenolpyruvate <=> Oxaloacetate. Reaction R00345. No gene is listed for this step.
* Alternative to steps 2-3: Pyruvate <=> Oxaloacetate. ATP + Pyruvate + HCO3- <=> ADP + Orthophosphate + Oxaloacetate (R00344, EC 6.4.1.1). Catalysed by pyruvate carboxylase: pycA (LMON_1082).
(4) Oxaloacetate <=> (S)-Malate. Reaction R00342. No gene is listed for this step.
(5) (S)-Malate <=> Fumarate. (S)-Malate <=> Fumarate + H2O (R01082, EC 4.2.1.2). Catalysed by fumarate hydratase, class II: fumC (LMON_2301).
(6) Fumarate <=> Succinate. Reaction R02164 or R00402. No gene is listed for this step.
(7) Succinate <=> Succinyl-CoA. Reaction R00405. No gene is listed for this step.
(8) Succinyl-CoA <=> 2-Oxoglutarate. Reaction R01197. No gene is listed for this step.
(9) 2-Oxoglutarate <=> Isocitrate. Isocitrate + NADP+ <=> 2-Oxoglutarate + CO2 + NADPH + H+ (R00267, EC 1.1.1.42). Catalysed by isocitrate dehydrogenase: citC (LMON_1632).
(10) Isocitrate <=> cis-Aconitate. Isocitrate <=> cis-Aconitate + H2O (R01900, EC 4.2.1.3). Catalysed by aconitate hydratase A / 2-methylisocitrate dehydratase: citB (LMON_1709).
(11) cis-Aconitate <=> Citrate. Citrate <=> cis-Aconitate + H2O (R01325, EC 4.2.1.3). Catalysed by aconitate hydratase A / 2-methylisocitrate dehydratase: citB.
(12) Citrate <=> (3S)-Citryl-CoA. Reaction R01322. No gene is listed for this step.
(13) (3S)-Citryl-CoA <=> Oxaloacetate + Acetyl-CoA. Reaction R00354. No gene is listed for this step.

Reductive pentose phosphate cycle (Calvin cycle) (module M00165, partly present):
(1) CO2 + D-Ribulose 1,5-bisphosphate <=> 3-Phospho-D-glycerate. Reaction R00024. No gene is listed for this step.
(2) 3-Phospho-D-glycerate <=> 3-Phospho-D-glyceroyl phosphate. ATP + 3-Phospho-D-glycerate <=> ADP + 3-Phospho-D-glyceroyl phosphate (R01512, EC 2.7.2.3). Catalysed by phosphoglycerate kinase: pgk (LMON_2469).
(3) 3-Phospho-D-glyceroyl phosphate <=> D-Glyceraldehyde 3-phosphate. D-Glyceraldehyde 3-phosphate + Orthophosphate + NAD+ <=> 3-Phospho-D-glyceroyl phosphate + NADH + H+ (R01061, EC 1.2.1.12). Catalysed by glyceraldehyde 3-phosphate dehydrogenase (phosphorylating): gap (LMON_2470).
(4) D-Glyceraldehyde 3-phosphate <=> Glycerone phosphate (R01015, EC 5.3.1.1). Catalysed by triosephosphate isomerase (TIM): LMON_0353, tpiA (LMON_2468).
(5) D-Glyceraldehyde 3-phosphate + Glycerone phosphate <=> D-Fructose 1,6-bisphosphate. Reaction R01068. No gene is listed for this step.
(6) D-Fructose 1,6-bisphosphate <=> D-Fructose 6-phosphate. D-Fructose 1,6-bisphosphate + H2O <=> D-Fructose 6-phosphate + Orthophosphate (R00762, EC 3.1.3.11). Catalysed by fructose-1,6-bisphosphatase III: fbp (LMON_0832).
(7) D-Fructose 6-phosphate + D-Glyceraldehyde 3-phosphate <=> D-Erythrose 4-phosphate + D-Xylulose 5-phosphate. Reaction R01067 (tkt, LMON_2683), as in step 1 of module M00007.
(8) D-Erythrose 4-phosphate + Glycerone phosphate <=> Sedoheptulose 1,7-bisphosphate. Reaction R01829. No gene is listed for this step.
(9) From the product of step 7: D-Erythrose 4-phosphate + D-Fructose 6-phosphate <=> Sedoheptulose 7-phosphate + D-Glyceraldehyde 3-phosphate. Reaction R08575. No gene is listed for this step.
(10) From the product of step 8: Sedoheptulose 1,7-bisphosphate <=> Sedoheptulose 7-phosphate. Reaction R01845. No gene is listed for this step.
(11) Sedoheptulose 7-phosphate + D-Glyceraldehyde 3-phosphate <=> D-Ribose 5-phosphate + D-Xylulose 5-phosphate. Reaction R01641 (tkt, LMON_2683), as in step 3 of module M00007.
(12) D-Ribose 5-phosphate <=> D-Ribulose 5-phosphate. Reaction R01056 (LMON_0984, LMON_0352, LMON_0498, LMON_0741), as in step 5 of module M00007.
(13) From the product of step 11: D-Xylulose 5-phosphate <=> D-Ribulose 5-phosphate. Reaction R01529 (LMON_1886, LMON_2682, LMON_2684), as in step 4 of module M00007.
(14) D-Ribulose 5-phosphate <=> D-Ribulose 1,5-bisphosphate. Reaction R01523. No gene is listed for this step.

Further reactions:
* Acetyl-CoA <=> Malonyl-CoA. ATP + Acetyl-CoA + HCO3- <=> ADP + Orthophosphate + Malonyl-CoA (R00742, EC 6.4.1.2). Catalysed by acetyl-CoA carboxylase, biotin carboxylase subunit: LMON_1420; acetyl-CoA carboxylase carboxyl transferase subunit alpha: accA (LMON_1639); acetyl-CoA carboxylase carboxyl transferase subunit beta: accD (LMON_1640); acetyl-CoA carboxylase biotin carboxyl carrier protein: LMON_1419.
* Propenoyl-CoA <=> Propanoyl-CoA. Propanoyl-CoA + NADP+ <=> Propenoyl-CoA + NADPH + H+ (R00919, EC 1.3.1.-). Catalysed by acrylyl-CoA reductase (NADPH): LMON_0777.
* Acetoacetyl-CoA <=> Acetyl-CoA. 2 Acetyl-CoA <=> CoA + Acetoacetyl-CoA (R00238, EC 2.3.1.9). Catalysed by acetyl-CoA C-acetyltransferase: LMON_1477.
* Catechol <=> 2-Hydroxymuconate semialdehyde. Catechol + Oxygen <=> 2-Hydroxymuconate semialdehyde (R00816, EC 1.13.11.2). Catalysed by catechol 2,3-dioxygenase: LMON_0650.
* 2-Hydroxymuconate <=> gamma-Oxalocrotonate (R03966, EC 5.3.2.6). Catalysed by 4-oxalocrotonate tautomerase: LMON_2579.
* Acetaldehyde <=> Acetyl-CoA. Acetaldehyde + CoA + NAD+ <=> Acetyl-CoA + NADH + H+ (R00228, EC 1.2.1.10). Catalysed by acetaldehyde dehydrogenase (acetylating): LMON_1172; acetaldehyde dehydrogenase / alcohol dehydrogenase: Alcohol dehydrogenase (LMON_1702).
* 4-Methylcatechol <=> 2-Hydroxy-5-methyl-cis,cis-muconic semialdehyde. 4-Methylcatechol + Oxygen <=> 2-Hydroxy-5-methyl-cis,cis-muconic semialdehyde (R05295, EC 1.13.11.2). Catalysed by catechol 2,3-dioxygenase: LMON_0650.
* 2-Hydroxy-5-methyl-cis,cis-muconate <=> 2-Oxo-5-methyl-cis-muconate (R05389, EC 5.3.2.6). Catalysed by 4-oxalocrotonate tautomerase: LMON_2579.
* Oxaloacetate + Acetyl-CoA <=> Citrate. Citrate + CoA <=> Acetyl-CoA + H2O + Oxaloacetate (R00351, EC 2.3.3.5). Catalysed by 2-methylcitrate synthase: citZ (LMON_1633).
* Isocitrate <=> Oxalosuccinate. Isocitrate + NADP+ <=> Oxalosuccinate + NADPH + H+ (R01899, EC 1.1.1.42). Catalysed by isocitrate dehydrogenase: citC.
* Oxalosuccinate <=> 2-Oxoglutarate. Oxalosuccinate <=> 2-Oxoglutarate + CO2 (R00268, EC 1.1.1.42). Catalysed by isocitrate dehydrogenase: citC.
* 2-Oxoglutarate <=> L-Glutamate. L-Glutamate + NADP+ + H2O <=> 2-Oxoglutarate + Ammonia + NADPH + H+ (R00248, EC 1.4.1.13, 1.4.1.4). Catalysed by glutamate dehydrogenase (NADP+): LMON_0560; glutamate synthase (NADPH) large chain: LMON_1800; glutamate synthase (NADPH) small chain: gltD (LMON_1799).
* 5-Oxopentanoate <=> Glutarate. 5-Oxopentanoate + NAD+ + H2O <=> Glutarate + NADH + H+ (R02401, EC 1.2.1.20). Catalysed by succinate-semialdehyde dehydrogenase / glutarate-semialdehyde dehydrogenase: LMON_0920.
* Glycine <=> L-Serine. 5,10-Methylenetetrahydrofolate + Glycine + H2O <=> Tetrahydrofolate + L-Serine (R00945, EC 2.1.2.1). Catalysed by glycine hydroxymethyltransferase: glyA (LMON_2553).
* 2-Phospho-D-glycerate <=> Phosphoenolpyruvate. 2-Phospho-D-glycerate <=> Phosphoenolpyruvate + H2O (R00658, EC 4.2.1.11). Catalysed by enolase 1/2/3: eno (LMON_2466).
* Acetate <=> Acetyl-CoA. ATP + Acetate + CoA <=> AMP + Diphosphate + Acetyl-CoA (R00235, EC 6.2.1.1). Catalysed by acetyl-CoA synthetase: LMON_2742.
* Formate + Tetrahydrofolate <=> 10-Formyltetrahydrofolate. Tetrahydrofolate + Formate + ATP <=> ADP + Orthophosphate + 10-Formyltetrahydrofolate (R00943, EC 6.3.4.3). Catalysed by formate--tetrahydrofolate ligase: LMON_1945.
* 10-Formyltetrahydrofolate <=> 5,10-Methenyltetrahydrofolate. 5,10-Methenyltetrahydrofolate + H2O <=> 10-Formyltetrahydrofolate + H+ (R01655, EC 3.5.4.9). Catalysed by methylenetetrahydrofolate dehydrogenase (NADP+) / methenyltetrahydrofolate cyclohydrolase: folD (LMON_1423).
* 5,10-Methenyltetrahydrofolate <=> 5,10-Methylenetetrahydrofolate. 5,10-Methylenetetrahydrofolate + NADP+ <=> 5,10-Methenyltetrahydrofolate + NADPH (R01220, EC 1.5.1.5). Catalysed by methylenetetrahydrofolate dehydrogenase (NADP+) / methenyltetrahydrofolate cyclohydrolase: folD.
* 5,10-Methylenetetrahydrofolate <=> 5-Methyltetrahydrofolate. 5-Methyltetrahydrofolate + NAD+ <=> 5,10-Methylenetetrahydrofolate + NADH + H+ (R07168, EC 1.5.1.54). Catalysed by methionine synthase / methylenetetrahydrofolate reductase (NADH): LMON_1745.
* 4-Phospho-L-aspartate <=> L-Aspartate 4-semialdehyde. L-Aspartate 4-semialdehyde + Orthophosphate + NADP+ <=> 4-Phospho-L-aspartate + NADPH + H+ (R02291, EC 1.2.1.11). Catalysed by aspartate-semialdehyde dehydrogenase: LMON_1500.
* Ascorbate <=> L-Ascorbate 6-phosphate. Protein N(pi)-phospho-L-histidine + Ascorbate <=> Protein histidine + L-Ascorbate 6-phosphate (R07671, EC 2.7.1.194). Catalysed by ascorbate PTS system EIIA or EIIAB component: LMON_2044, LMON_2674; ascorbate PTS system EIIB component: LMON_2043, LMON_2673; ascorbate PTS system EIIC component: LMON_2042, LMON_2672.
* 2-Dehydro-3-deoxy-6-phospho-D-gluconate <=> Pyruvate + D-Glyceraldehyde 3-phosphate. 2-Dehydro-3-deoxy-6-phospho-D-gluconate <=> D-Glyceraldehyde 3-phosphate + Pyruvate (R05605, EC 4.1.2.14). Catalysed by 2-dehydro-3-deoxyphosphogluconate aldolase / (4S)-4-hydroxy-2-oxoglutarate aldolase: LMON_2039.
* 3-Oxopropanoate <=> Acetyl-CoA. 3-Oxopropanoate + CoA + NAD+ <=> Acetyl-CoA + CO2 + NADH + H+ (R00705, EC 1.2.1.18, 1.2.1.27). Catalysed by malonate-semialdehyde dehydrogenase (acetylating) / methylmalonate-semialdehyde dehydrogenase: LMON_0392.
* 3-Oxopropanoate <=> Acetyl-CoA. 3-Oxopropanoate + CoA + NADP+ <=> Acetyl-CoA + CO2 + NADPH + H+ (R00706, EC 1.2.1.18). Catalysed by malonate-semialdehyde dehydrogenase (acetylating) / methylmalonate-semialdehyde dehydrogenase: LMON_0392.
* D-Fructose 6-phosphate <=> D-Fructose 1,6-bisphosphate. ATP + D-Fructose 6-phosphate <=> ADP + D-Fructose 1,6-bisphosphate (R00756, EC 2.7.1.11). Catalysed by 6-phosphofructokinase 1: pfkA (LMON_1637).
* (Z)-But-2-ene-1,2,3-tricarboxylate <=> (2S,3R)-3-Hydroxybutane-1,2,3-tricarboxylate. (2S,3R)-3-Hydroxybutane-1,2,3-tricarboxylate <=> (Z)-But-2-ene-1,2,3-tricarboxylate + H2O (R04425, EC 4.2.1.99). Catalysed by aconitate hydratase A / 2-methylisocitrate dehydratase: citB.
* Pyruvate <=> Phosphoenolpyruvate. ATP + Pyruvate <=> ADP + Phosphoenolpyruvate (R00200, EC 2.7.1.40). Catalysed by pyruvate kinase: pykA (LMON_1636).
* Pyruvate <=> Acetyl-CoA. Pyruvate + CoA + NAD+ <=> Acetyl-CoA + CO2 + NADH + H+ (R00209, EC 1.2.1.104). Catalysed by pyruvate dehydrogenase E1 component subunit alpha: pdhA (LMON_1062); pyruvate dehydrogenase E1 component subunit beta: PdhB (LMON_1063); dihydrolipoyl dehydrogenase: PdhD (LMON_1065), LMON_1434; pyruvate dehydrogenase E2 component (dihydrolipoyllysine-residue acetyltransferase): pdhC (LMON_1064).
* Pyruvate <=> Acetyl-CoA. Acetyl-CoA + Formate <=> CoA + Pyruvate (R00212, EC 2.3.1.54). Catalysed by formate C-acetyltransferase: pflB (LMON_1469), pflA (LMON_1985).
* Succinate semialdehyde <=> Succinate. Succinate semialdehyde + NAD+ + H2O <=> Succinate + NADH + H+ (R00713, EC 1.2.1.16). Catalysed by succinate-semialdehyde dehydrogenase / glutarate-semialdehyde dehydrogenase: LMON_0920.
* Succinate semialdehyde <=> Succinate. Succinate semialdehyde + NADP+ + H2O <=> Succinate + NADPH + H+ (R00714, EC 1.2.1.16, 1.2.1.79). Catalysed by succinate-semialdehyde dehydrogenase / glutarate-semialdehyde dehydrogenase: LMON_0920.
* L-Glutamate <=> L-Glutamine. 2 L-Glutamate + NADP+ <=> L-Glutamine + 2-Oxoglutarate + NADPH + H+ (R00114, EC 1.4.1.13). Catalysed by glutamate synthase (NADPH) large chain: LMON_1800; glutamate synthase (NADPH) small chain: gltD.
* 2-Oxoglutarate <=> Succinyl-CoA. 2-Oxoglutarate + CoA + NAD+ <=> Succinyl-CoA + CO2 + NADH + H+ (R08549, EC 1.2.1.105). Catalysed by dihydrolipoyl dehydrogenase: PdhD, LMON_1434.
* L-Glutamate <=> 4-Aminobutanoate. L-Glutamate <=> 4-Aminobutanoate + CO2 (R00261, EC 4.1.1.15). Catalysed by glutamate decarboxylase: LMON_0454, LMON_2376, LMON_2445.
* L-Glutamyl-tRNA(Glu) <=> (S)-4-Amino-5-oxopentanoate. L-Glutamyl-tRNA(Glu) + NADPH + H+ <=> (S)-4-Amino-5-oxopentanoate + tRNA(Glu) + NADP+ (R04109, EC 1.2.1.70). Catalysed by glutamyl-tRNA reductase: hemA (LMON_1623).
* (S)-4-Amino-5-oxopentanoate <=> 5-Aminolevulinate. 5-Aminolevulinate <=> (S)-4-Amino-5-oxopentanoate (R02272, EC 5.4.3.8). Catalysed by glutamate-1-semialdehyde 2,1-aminomutase: hemL (LMON_1619), gsaB (LMON_1752).
* 5-Aminolevulinate <=> Porphobilinogen. 2 5-Aminolevulinate <=> Porphobilinogen + 2 H2O (R00036, EC 4.2.1.24). Catalysed by porphobilinogen synthase: hemB (LMON_1620).
* Porphobilinogen <=> Hydroxymethylbilane. 4 Porphobilinogen + H2O <=> Hydroxymethylbilane + 4 Ammonia (R00084, EC 2.5.1.61). Catalysed by hydroxymethylbilane synthase: hemC (LMON_1622).
* Hydroxymethylbilane <=> Uroporphyrinogen III. Hydroxymethylbilane <=> Uroporphyrinogen III + H2O (R03165, EC 4.2.1.75). Catalysed by uroporphyrinogen-III synthase: hemD (LMON_1621); uroporphyrinogen III methyltransferase / synthase: LMON_1194.
* Uroporphyrinogen III <=> Precorrin 2. 2 S-Adenosyl-L-methionine + Uroporphyrinogen III <=> 2 S-Adenosyl-L-homocysteine + Precorrin 2 (R03194, EC 2.1.1.107). Catalysed by uroporphyrinogen III methyltransferase / synthase: LMON_1194.
* 3-Phospho-D-glycerate <=> 3-Phosphonooxypyruvate. 3-Phospho-D-glycerate + NAD+ <=> 3-Phosphonooxypyruvate + NADH + H+ (R01513, EC 1.1.1.95). Catalysed by D-3-phosphoglycerate dehydrogenase / 2-oxoglutarate reductase: LMON_2843.
* Glycerone phosphate <=> Methylglyoxal. Glycerone phosphate <=> Methylglyoxal + Orthophosphate (R01016, EC 4.2.3.3). Catalysed by methylglyoxal synthase: mgsA (LMON_1974).
* D-Ribose 5-phosphate <=> 5-Phospho-alpha-D-ribose 1-diphosphate. ATP + D-Ribose 5-phosphate <=> AMP + 5-Phospho-alpha-D-ribose 1-diphosphate (R01049, EC 2.7.6.1). Catalysed by ribose-phosphate pyrophosphokinase: LMON_0197, prs (LMON_0509).
* D-Lysine <=> 6-Amino-2-oxohexanoate. D-Lysine + 2-Oxo acid <=> 6-Amino-2-oxohexanoate + D-Amino acid (R02851, EC 2.6.1.21). Catalysed by D-alanine transaminase: daaA (LMON_1687).
* L-Serine <=> O-Acetyl-L-serine. L-Serine + Acetyl-CoA <=> O-Acetyl-L-serine + CoA (R00586, EC 2.3.1.30). Catalysed by serine O-acetyltransferase: cysE (LMON_0239).
* Hydrogen sulfide + O-Acetyl-L-serine <=> Acetate + L-Cysteine. O-Acetyl-L-serine + Hydrogen sulfide <=> L-Cysteine + Acetate (R00897, EC 2.5.1.47). Catalysed by cysteine synthase: cysK (LMON_0221).
* L-Serine <=> 5,10-Methylenetetrahydromethanopterin. L-Serine + 5,6,7,8-Tetrahydromethanopterin <=> 5,10-Methylenetetrahydromethanopterin + Glycine + H2O (R09099, EC 2.1.2.1). Catalysed by glycine hydroxymethyltransferase: glyA.
* 2-Phospho-D-glycerate <=> 3-Phospho-D-glycerate (R01518, EC 5.4.2.11, 5.4.2.12). Catalysed by 2,3-bisphosphoglycerate-dependent phosphoglycerate mutase: LMON_2281; 2,3-bisphosphoglycerate-independent phosphoglycerate mutase: pgm (LMON_2467).
* alpha-D-Glucose 6-phosphate <=> beta-D-Fructose 6-phosphate (R02740, EC 5.3.1.9). Catalysed by glucose-6-phosphate isomerase: pgi.
* Formate <=> CO2. Formate + NAD+ <=> H+ + CO2 + NADH (R00519, EC 1.17.1.9). Catalysed by formate dehydrogenase major subunit: LMON_2602.
* 2,3-Dihydroxytoluene <=> 2-Hydroxy-6-keto-2,4-heptadienoate. 2,3-Dihydroxytoluene + Oxygen <=> 2-Hydroxy-6-keto-2,4-heptadienoate (R04089, EC 1.13.11.2). Catalysed by catechol 2,3-dioxygenase: LMON_0650.
* D-Gluconic acid <=> 6-Phospho-D-gluconate. ATP + D-Gluconic acid <=> ADP + 6-Phospho-D-gluconate (R01737, EC 2.7.1.12). Catalysed by gluconokinase: LMON_2734.
* L-Aspartate 4-semialdehyde <=> (2S,4S)-4-Hydroxy-2,3,4,5-tetrahydrodipicolinate. L-Aspartate 4-semialdehyde + Pyruvate <=> (2S,4S)-4-Hydroxy-2,3,4,5-tetrahydrodipicolinate + H2O (R10147, EC 4.3.3.7). Catalysed by 4-hydroxy-tetrahydrodipicolinate synthase: dapA (LMON_1498).
* Ammonia <=> L-Glutamine. ATP + L-Glutamate + Ammonia <=> ADP + Orthophosphate + L-Glutamine (R00253, EC 6.3.1.2). Catalysed by glutamine synthetase: glnA (LMON_1361).
* 3'-Phosphoadenylyl sulfate <=> Adenylyl sulfate. 3'-Phosphoadenylyl sulfate + H2O <=> Adenylyl sulfate + Orthophosphate (R00508, EC 3.1.3.7). Catalysed by bifunctional oligoribonuclease and PAP phosphatase NrnA: LMON_1642.
* O-Succinyl-L-homoserine + Hydrogen sulfide <=> L-Homocysteine + Succinate (R01288, EC 2.5.1.48). Catalysed by cystathionine gamma-synthase: LMON_1747.
* Carbamoyl phosphate <=> Ammonia + CO2. ATP + Ammonia + HCO3- <=> ADP + Carbamoyl phosphate + H2O (R00150, EC 2.7.2.2). Catalysed by carbamate kinase: LMON_0040.
* D-Glucose 1-phosphate <=> UDP-glucose. UTP + D-Glucose 1-phosphate <=> Diphosphate + UDP-glucose (R00289, EC 2.7.7.9). Catalysed by UTP--glucose-1-phosphate uridylyltransferase: LMON_1088.
* Ethanol <=> Acetaldehyde. Ethanol + NAD+ <=> Acetaldehyde + NADH + H+ (R00754, EC 1.1.1.1). Catalysed by acetaldehyde dehydrogenase / alcohol dehydrogenase: Alcohol dehydrogenase.
* alpha-D-Glucose <=> beta-D-Glucose (R01602, EC 5.1.3.3). Catalysed by aldose 1-epimerase: LMON_2488.
* beta-D-Glucose <=> beta-D-Glucose 6-phosphate. ATP + beta-D-Glucose <=> ADP + beta-D-Glucose 6-phosphate (R01600, EC 2.7.1.2). Catalysed by glucokinase: LMON_1402.
* alpha-D-Glucose <=> alpha-D-Glucose 6-phosphate. ATP + alpha-D-Glucose <=> ADP + alpha-D-Glucose 6-phosphate (R01786, EC 2.7.1.2). Catalysed by glucokinase: LMON_1402.
* D-Glucose 1-phosphate <=> alpha-D-Glucose 6-phosphate (R00959, EC 5.4.2.2). Catalysed by phosphoglucomutase: LMON_2487.
* Butanal <=> Butanoyl-CoA. Butanal + CoA + NAD+ <=> Butanoyl-CoA + NADH + H+ (R01172, EC 1.2.1.10). Catalysed by acetaldehyde dehydrogenase (acetylating): LMON_1172; acetaldehyde dehydrogenase / alcohol dehydrogenase: Alcohol dehydrogenase.
* 3D-3,5/4-Trihydroxycyclohexane-1,2-dione <=> 5-Deoxy-D-glucuronate. 3D-3,5/4-Trihydroxycyclohexane-1,2-dione + H2O <=> 5-Deoxy-D-glucuronate (R08603, EC 3.7.1.22). Catalysed by 3D-(3,5/4)-trihydroxycyclohexane-1,2-dione acylhydrolase (decyclizing): LMON_0395.
* 5-Deoxy-D-glucuronate <=> 2-Deoxy-5-keto-D-gluconic acid (R08503, EC 5.3.1.30). Catalysed by 5-deoxy-glucuronate isomerase: LMON_0393.
* 2-Deoxy-5-keto-D-gluconic acid <=> 2-Deoxy-5-keto-D-gluconic acid 6-phosphate. 2-Deoxy-5-keto-D-gluconic acid + ATP <=> 2-Deoxy-5-keto-D-gluconic acid 6-phosphate + ADP (R05661, EC 2.7.1.92). Catalysed by 5-dehydro-2-deoxygluconokinase: LMON_0394.
* 2-Deoxy-5-keto-D-gluconic acid 6-phosphate <=> Glycerone phosphate. 2-Deoxy-5-keto-D-gluconic acid 6-phosphate <=> 3-Oxopropanoate + Glycerone phosphate (R05378, EC 4.1.2.29). Catalysed by 6-phospho-5-dehydro-2-deoxy-D-gluconate aldolase: fbaA (LMON_2571).
* Benzoyl phosphate <=> Benzoate. Benzoyl phosphate + H2O <=> Benzoate + Orthophosphate (R01421, EC 3.6.1.7). Catalysed by acylphosphatase: LMON_1443.
* L-Homoserine <=> O-Phospho-L-homoserine. ATP + L-Homoserine <=> ADP + O-Phospho-L-homoserine (R01771, EC 2.7.1.39). Catalysed by homoserine kinase: thrB (LMON_2560).
* O-Phospho-L-homoserine <=> L-Threonine. O-Phospho-L-homoserine + H2O <=> L-Threonine + Orthophosphate (R01466, EC 4.2.3.1). Catalysed by threonine synthase: thrC (LMON_2561).
* L-Homoserine <=> L-Aspartate 4-semialdehyde. L-Homoserine + NAD+ <=> L-Aspartate 4-semialdehyde + NADH + H+ (R01773, EC 1.1.1.3). Catalysed by homoserine dehydrogenase: hom (LMON_2562).
* L-Homoserine <=> L-Aspartate 4-semialdehyde. L-Homoserine + NADP+ <=> L-Aspartate 4-semialdehyde + NADPH + H+ (R01775, EC 1.1.1.3). Catalysed by homoserine dehydrogenase: hom.
* L-Homoserine <=> O-Succinyl-L-homoserine. Succinyl-CoA + L-Homoserine <=> CoA + O-Succinyl-L-homoserine (R01777, EC 2.3.1.46). Catalysed by homoserine O-acetyltransferase/O-succinyltransferase: metX (LMON_0594).
* L-Rhamnose <=> L-Rhamnulose (R02437, EC 5.3.1.14). Catalysed by L-rhamnose isomerase: LMON_2866.
* L-Rhamnulose <=> L-Rhamnulose 1-phosphate. ATP + L-Rhamnulose <=> ADP + L-Rhamnulose 1-phosphate (R03014, EC 2.7.1.5). Catalysed by rhamnulokinase: LMON_2867.
* L-Rhamnulose 1-phosphate <=> (S)-Lactaldehyde + Glycerone phosphate. L-Rhamnulose 1-phosphate <=> Glycerone phosphate + (S)-Lactaldehyde (R02263, EC 4.1.2.19). Catalysed by rhamnulose-1-phosphate aldolase: LMON_2865.
* (S)-Lactate <=> Pyruvate. (S)-Lactate + NAD+ <=> Pyruvate + NADH + H+ (R00703, EC 1.1.1.27). Catalysed by L-lactate dehydrogenase: ldh (LMON_0208), LMON_1600, LMON_1734.
* N-Succinyl-LL-2,6-diaminoheptanedioate <=> LL-2,6-Diaminoheptanedioate. N-Succinyl-LL-2,6-diaminoheptanedioate + H2O <=> Succinate + LL-2,6-Diaminoheptanedioate (R02734, EC 3.5.1.18). Catalysed by succinyl-diaminopimelate desuccinylase: LMON_1688.
* LL-2,6-Diaminoheptanedioate <=> meso-2,6-Diaminoheptanedioate (R02735, EC 5.1.1.7). Catalysed by diaminopimelate epimerase: dapF (LMON_2089).
* meso-2,6-Diaminoheptanedioate <=> L-Lysine. meso-2,6-Diaminoheptanedioate <=> L-Lysine + CO2 (R00451, EC 4.1.1.20). Catalysed by diaminopimelate decarboxylase: lysA (LMON_2022).
* L-Fuculose 1-phosphate <=> (S)-Lactaldehyde + Glycerone phosphate. L-Fuculose 1-phosphate <=> Glycerone phosphate + (S)-Lactaldehyde (R02262, EC 4.1.2.17). Catalysed by L-fuculose-phosphate aldolase: LMON_2165.
* D-Fructose <=> D-Fructose 1-phosphate. Protein N(pi)-phospho-L-histidine + D-Fructose <=> Protein histidine + D-Fructose 1-phosphate (R03232, EC 2.7.1.202). Catalysed by fructose PTS system EIIA component: LMON_0364, LMON_0407, LMON_0434, LMON_0632, LMON_2211; fructose PTS system EIIB component: LMON_0408, LMON_0435, LMON_2210; fructose PTS system EIIBC or EIIC component: LMON_0365, LMON_0409, LMON_0436, LMON_2209, fruA (LMON_2347), LMON_2755.
* D-Allose 6-phosphate <=> D-Allulose 6-phosphate (R09030, EC 5.3.1.6). Catalysed by ribose 5-phosphate isomerase B: LMON_0352, LMON_0498, LMON_0741.
* O-Phospho-L-serine <=> 3-Phosphonooxypyruvate. O-Phospho-L-serine + 2-Oxoglutarate <=> 3-Phosphonooxypyruvate + L-Glutamate (R04173, EC 2.6.1.52). Catalysed by phosphoserine aminotransferase: serC (LMON_2844).
* 2,3,4,5-Tetrahydrodipicolinate <=> (2S,4S)-4-Hydroxy-2,3,4,5-tetrahydrodipicolinate. 2,3,4,5-Tetrahydrodipicolinate + NAD+ + H2O <=> (2S,4S)-4-Hydroxy-2,3,4,5-tetrahydrodipicolinate + NADH + H+ (R04198, EC 1.17.1.8). Catalysed by 4-hydroxy-tetrahydrodipicolinate reductase: dapB (LMON_1975).
* 2,3,4,5-Tetrahydrodipicolinate <=> (2S,4S)-4-Hydroxy-2,3,4,5-tetrahydrodipicolinate. 2,3,4,5-Tetrahydrodipicolinate + NADP+ + H2O <=> (2S,4S)-4-Hydroxy-2,3,4,5-tetrahydrodipicolinate + NADPH + H+ (R04199, EC 1.17.1.8). Catalysed by 4-hydroxy-tetrahydrodipicolinate reductase: dapB.
* N-Succinyl-LL-2,6-diaminoheptanedioate <=> N-Succinyl-2-L-amino-6-oxoheptanedioate. N-Succinyl-LL-2,6-diaminoheptanedioate + 2-Oxoglutarate <=> N-Succinyl-2-L-amino-6-oxoheptanedioate + L-Glutamate (R04475, EC 2.6.1.17). Catalysed by acetylornithine/N-succinyldiaminopimelate aminotransferase: argD (LMON_1655).
* 3-Sulfocatechol <=> 2-Hydroxymuconate. 3-Sulfocatechol + Oxygen + H2O <=> 2-Hydroxymuconate + Sulfite (R07795, EC 1.13.11.2). Catalysed by catechol 2,3-dioxygenase: LMON_0650.
* trans-3-Chloro-2-propene-1-ol <=> trans-3-Chloroallyl aldehyde. trans-3-Chloro-2-propene-1-ol + NAD+ <=> trans-3-Chloroallyl aldehyde + NADH + H+ (R05233, EC 1.1.1.1). Catalysed by acetaldehyde dehydrogenase / alcohol dehydrogenase: Alcohol dehydrogenase.
* cis-3-Chloro-2-propene-1-ol <=> cis-3-Chloroallyl aldehyde. cis-3-Chloro-2-propene-1-ol + NAD+ <=> cis-3-Chloroallyl aldehyde + NADH + H+ (R05234, EC 1.1.1.1). Catalysed by acetaldehyde dehydrogenase / alcohol dehydrogenase: Alcohol dehydrogenase.
* 3-Vinylcatechol <=> 2-Hydroxy-6-oxoocta-2,4,7-trienoate. 3-Vinylcatechol + Oxygen <=> 2-Hydroxy-6-oxoocta-2,4,7-trienoate (R05404, EC 1.13.11.2). Catalysed by catechol 2,3-dioxygenase: LMON_0650.
* 4-Chlorocatechol <=> 5-Chloro-2-hydroxymuconic semialdehyde. 4-Chlorocatechol + Oxygen <=> 5-Chloro-2-hydroxymuconic semialdehyde (R05406, EC 1.13.11.2). Catalysed by catechol 2,3-dioxygenase: LMON_0650.
* Lactoyl-CoA <=> (S)-Lactate. Lactoyl-CoA + Acetate <=> (S)-Lactate + Acetyl-CoA (R05508, EC 2.8.3.1). Catalysed by propionate CoA-transferase: LMON_2248.
* 1-Hydroxymethylnaphthalene <=> 1-Naphthaldehyde. 1-Hydroxymethylnaphthalene + NAD+ <=> 1-Naphthaldehyde + NADH + H+ (R06917, EC 1.1.1.1). Catalysed by acetaldehyde dehydrogenase / alcohol dehydrogenase: Alcohol dehydrogenase.
* (2-Naphthyl)methanol <=> 2-Naphthaldehyde. (2-Naphthyl)methanol + NAD+ <=> 2-Naphthaldehyde + NADH + H+ (R06927, EC 1.1.1.1). Catalysed by acetaldehyde dehydrogenase / alcohol dehydrogenase: Alcohol dehydrogenase.
* Methanesulfonic acid <=> Sulfite. Methanesulfonic acid + Reduced FMN + Oxygen <=> FMN + Sulfite + H2O + Formaldehyde (R10206, EC 1.14.14.34, 1.14.14.5). Catalysed by FMN reductase: LMON_2363.

Modules complete in this genome:
* Pentose phosphate pathway, oxidative phase, glucose-6P => ribulose-5P (M00006)
* Pentose phosphate pathway, non-oxidative phase, fructose-6P => ribose-5P (M00007)
* Phosphate acetyltransferase-acetate kinase pathway, acetyl-CoA => acetate (M00579)
